One subsystem of 2702.153 (emmamglass/bacterialvaginosis_interactions), a genome-scale metabolic model of Gardnerella vaginalis: 3 reactions and 2 genes.
The model file names no subsystems; reactions are grouped by the subsystem or pathway that their identifiers have in BiGG, VMH, KEGG or MetaCyc, so a group may be only a fragment of its pathway.
Identifiers like gva:HMPREF0424_0623 are KEGG genes, often of other species, which seem to stand in for this genome's matching genes.

reaction | equation | compartment | EC | gene rule | PMID
Acetate Kinase (Ec:2.7.2.1) | ATP + Acetate ⇌ Acetylphosphate + ADP | cytosol | 2.7.2.1, 2.7.2.15 | gva:HMPREF0424_0623 | -
Acetyl-Coa:Phosphate Acetyltransferase | Phosphate + Acetyl-CoA ⇌ CoA + Acetylphosphate | cytosol | 2.3.1.8 | gva:HMPREF0424_0624 | -
Cysteamine:oxygen oxidoreductase | Cysteamine + O2 ⇌ Hypotaurine + H+ | cytosol | 1.13.11.19 | - | -

Genes: gva:HMPREF0424_0623, gva:HMPREF0424_0624

Subsystem: Taurine and hypotaurine metabolism